# Pantothenate and CoA biosynthesis - Bartonella sp. WD16.2
KEGG pathway barw00770
Organism: Bartonella sp. WD16.2 (Prokaryotes > Bacteria > Alphaproteobacteria > Bartonella)
Projected from a reference pathway through KEGG orthologs, so not all of it need apply to this organism.
Class: Metabolism > Metabolism of cofactors and vitamins

## Coenzyme A biosynthesis, pantothenate => CoA (module M00120, complete in this genome)
Step 1: Pantothenate => D-4'-Phosphopantothenate. ATP + Pantothenate <=> ADP + D-4'-Phosphopantothenate (R03018, EC 2.7.1.33). Catalysed by type I pantothenate kinase: BWD162_000170.
Step 2: D-4'-Phosphopantothenate => (R)-4'-Phosphopantothenoyl-L-cysteine. CTP + D-4'-Phosphopantothenate + L-Cysteine <=> CMP + Diphosphate + (R)-4'-Phosphopantothenoyl-L-cysteine (R04231, EC 6.3.2.5). Catalysed by phosphopantothenoylcysteine decarboxylase / phosphopantothenate---cysteine ligase: BWD162_015100.
Step 3: (R)-4'-Phosphopantothenoyl-L-cysteine => Pantetheine 4'-phosphate. (R)-4'-Phosphopantothenoyl-L-cysteine <=> Pantetheine 4'-phosphate + CO2 (R03269, EC 4.1.1.36). Catalysed by phosphopantothenoylcysteine decarboxylase / phosphopantothenate---cysteine ligase: BWD162_015100.
Step 4: Pantetheine 4'-phosphate <=> Dephospho-CoA. ATP + Pantetheine 4'-phosphate <=> Diphosphate + Dephospho-CoA (R03035, EC 2.7.7.3). Catalysed by pantetheine-phosphate adenylyltransferase: BWD162_008030.
Step 5: Dephospho-CoA => CoA. ATP + Dephospho-CoA <=> ADP + CoA (R00130, EC 2.7.1.24). Catalysed by dephospho-CoA kinase: BWD162_014780.

## Pantothenate biosynthesis, valine/L-aspartate => pantothenate (module M00119, partly present)
Step 1: L-Valine <=> 3-Methyl-2-oxobutanoic acid. L-Valine + 2-Oxoglutarate <=> 3-Methyl-2-oxobutanoic acid + L-Glutamate (R01214, EC 2.6.1.42). Catalysed by branched-chain amino acid aminotransferase: BWD162_007620.
Step 2: 3-Methyl-2-oxobutanoic acid => 2-Dehydropantoate. 5,10-Methylenetetrahydrofolate + 3-Methyl-2-oxobutanoic acid + H2O <=> Tetrahydrofolate + 2-Dehydropantoate (R01226, EC 2.1.2.11). Catalysed by 3-methyl-2-oxobutanoate hydroxymethyltransferase: BWD162_003240, BWD162_003250.
Step 3: 2-Dehydropantoate <=> (R)-Pantoate. Reaction R02472. No gene is listed for this step.
Step 4: New starting compound: L-Aspartate => beta-Alanine. Reaction R00489. No gene is listed for this step.
Step 5: (R)-Pantoate + beta-Alanine => Pantothenate. ATP + (R)-Pantoate + beta-Alanine <=> AMP + Diphosphate + Pantothenate (R02473, EC 6.3.2.1). Catalysed by pantoate--beta-alanine ligase: BWD162_003230.

## Further reactions
3-Aminopropanal => beta-Alanine. 3-Aminopropanal + NAD+ + H2O <=> beta-Alanine + NADH + H+ (R00904, EC 1.2.1.3). Catalysed by aldehyde dehydrogenase (NAD+): BWD162_001250.
Pantetheine 4'-phosphate <=> Dephospho-CoA. Dephospho-CoA + H2O <=> Pantetheine 4'-phosphate + AMP (R03036, EC 3.6.1.9). Catalysed by nucleoside triphosphate diphosphatase: BWD162_004700.
CoA + Apo-[acyl-carrier protein] => Acyl-carrier protein + Adenosine 3',5'-bisphosphate. CoA + Apo-[acyl-carrier protein] <=> Adenosine 3',5'-bisphosphate + Acyl-carrier protein (R01625, EC 2.7.8.7). Catalysed by holo-[acyl-carrier protein] synthase: BWD162_003180.
Pyruvate => (S)-2-Acetolactate. (S)-2-Acetolactate + CO2 <=> 2 Pyruvate (R00226, EC 2.2.1.6). Catalysed by acetolactate synthase I/II/III large subunit: BWD162_008960.
(S)-2-Acetolactate => (R)-2,3-Dihydroxy-3-methylbutanoate. (R)-2,3-Dihydroxy-3-methylbutanoate + NADP+ <=> (S)-2-Acetolactate + NADPH + H+ (R04439, EC 1.1.1.86). Catalysed by ketol-acid reductoisomerase: BWD162_008920.
(R)-2,3-Dihydroxy-3-methylbutanoate => 3-Methyl-2-oxobutanoic acid. (R)-2,3-Dihydroxy-3-methylbutanoate <=> 3-Methyl-2-oxobutanoic acid + H2O (R04441, EC 4.2.1.9). Catalysed by dihydroxy-acid dehydratase: BWD162_015630.
Pantetheine => Pantetheine 4'-phosphate. ATP + Pantetheine <=> ADP + Pantetheine 4'-phosphate (R02971, EC 2.7.1.33). Catalysed by type I pantothenate kinase: BWD162_000170.
N-((R)-Pantothenoyl)-L-cysteine => (R)-4'-Phosphopantothenoyl-L-cysteine. ATP + N-((R)-Pantothenoyl)-L-cysteine <=> ADP + (R)-4'-Phosphopantothenoyl-L-cysteine (R04391, EC 2.7.1.33). Catalysed by type I pantothenate kinase: BWD162_000170.

## Modules complete in this genome
Coenzyme A biosynthesis, pantothenate => CoA (M00120)
